Latilactobacillus_curvatus_ELA214388_testmultiplegenomes (TheMEMOLab/SalmonMicrobialGenomeAtlas_SMGA): NAD metabolism
Organism: Latilactobacillus curvatus
9 reactions and 5 genes.

1. NAD Kinase (NADK), EC 2.7.1.23
   ATP + Nicotinamide adenine dinucleotide -> ADP + proton + Nicotinamide adenine dinucleotide phosphate  (cytosol)
   Genes: Latilactobacillus_curvatus_ELA214388__testmultiplegenomes.RAST.CDS.160

2. NAD kinase (dTTP) (NADK2), EC 2.7.1.23
   dTTP + Nicotinamide adenine dinucleotide -> dTDP + proton + Nicotinamide adenine dinucleotide phosphate  (cytosol)
   Genes: Latilactobacillus_curvatus_ELA214388__testmultiplegenomes.RAST.CDS.160

3. nicotinamide-nucleotide adenylyltransferase (NMNAT), EC 2.7.7.1, 2.7.7.18
   ATP + proton + NMN -> Nicotinamide adenine dinucleotide + Diphosphate  (cytosol)
   Genes: Latilactobacillus_curvatus_ELA214388__testmultiplegenomes.RAST.CDS.211

4. nicotinamidase (NNAM), EC 3.5.1.19
   Water + Nicotinamide -> Nicotinate + Ammonium  (cytosol)
   Genes: Latilactobacillus_curvatus_ELA214388__testmultiplegenomes.RAST.CDS.1875

5. nicotinic acid mononucleotide pyrophosphorylase (NAMNPP), EC 6.3.4.21
   ATP + Water + Nicotinate + 5-Phospho-alpha-D-ribose 1-diphosphate -> ADP + Nicotinate D-ribonucleotide + hydrogenphosphate + Diphosphate  (cytosol)
   Genes: Latilactobacillus_curvatus_ELA214388__testmultiplegenomes.RAST.CDS.31

6. Nicotinate-Nucleotide Adenylyltransferase (NNATr), EC 2.7.7.1, 2.7.7.18
   ATP + proton + Nicotinate D-ribonucleotide -> Deamino-NAD+ + Diphosphate  (cytosol)
   Genes: Latilactobacillus_curvatus_ELA214388__testmultiplegenomes.RAST.CDS.211

7. NAD synthase (nh3) (NADS1), EC 6.3.1.5, 6.3.5.1
   ATP + Deamino-NAD+ + Ammonium -> AMP + proton + Nicotinamide adenine dinucleotide + Diphosphate  (cytosol)
   Genes: Latilactobacillus_curvatus_ELA214388__testmultiplegenomes.RAST.CDS.32

8. Nicotinate-nucleotide dimethylbenzimidazole phosphoribosyltransferase (NNDMBRT), EC 2.4.2.21
   5,6-Dimethylbenzimidazole + Nicotinate D-ribonucleotide -> N1-(5-Phospho-alpha-D-ribosyl)-5,6-dimethylbenzimidazole + proton + Nicotinate  (cytosol)

9. NAPRTase (NAPRT), EC 2.4.2.11
   proton + Nicotinate + 5-Phospho-alpha-D-ribose 1-diphosphate -> Nicotinate D-ribonucleotide + Diphosphate  (cytosol)
   Genes: Latilactobacillus_curvatus_ELA214388__testmultiplegenomes.RAST.CDS.31

Genes: Latilactobacillus_curvatus_ELA214388__testmultiplegenomes.RAST.CDS.160, Latilactobacillus_curvatus_ELA214388__testmultiplegenomes.RAST.CDS.32, Latilactobacillus_curvatus_ELA214388__testmultiplegenomes.RAST.CDS.31, Latilactobacillus_curvatus_ELA214388__testmultiplegenomes.RAST.CDS.211, Latilactobacillus_curvatus_ELA214388__testmultiplegenomes.RAST.CDS.1875